Transport reactions in Homo sapiens (part 8 of 21)
Subsystem of blankName (saracardoso/Metabolic_Models), a genome-scale metabolic model of Homo sapiens. It holds 4034 reactions and 586 genes.

1236. MAR00407
   ATP [cytosol] + dihomo-gamma-linolenate [cytosol] + H2O [cytosol] => ADP [cytosol] + dihomo-gamma-linolenate [extracellular] + H+ [cytosol] + Pi [cytosol]
   Genes: ABCA1
   Evidence: PMID 16858612 Closed in the default model.

1237. MAR00404
   dihomo-gamma-linolenate [extracellular] => dihomo-gamma-linolenate [cytosol]
   Genes: SLC27A6 or FABP3 or SLC27A1 or CD36 or SLC27A3 or FABP2 or FABP1 or FABP7 or FABP5 or SLC27A4 or FABP6 or FABP4 or FABP12 or FABP9
   Evidence: PMID 12856180, 12883891, 11023036, 1554704, 18021224, 4553030, 793184, 8725559, 8781017, 12739169

1238. Transport of Octadecenoyl Coeznyme A into the Enterocytes (MAR07155)
   2 oleate [cytosol] <=> 2 oleate [endoplasmic reticulum]
   Genes: FABP1
   Evidence: PMID 9555061, 18511927, 9054409, 9082452, 19019918

1239. MAR00351
   ATP [cytosol] + H2O [cytosol] + linolenate [cytosol] => ADP [cytosol] + H+ [cytosol] + linolenate [extracellular] + Pi [cytosol]
   Genes: ABCA1
   Evidence: PMID 16858612 Closed in the default model.

1240. MAR00348
   linolenate [extracellular] => linolenate [cytosol]
   Genes: SLC27A6 or FABP3 or SLC27A1 or CD36 or SLC27A3 or FABP2 or FABP1 or FABP7 or FABP5 or SLC27A4 or FABP6 or FABP4 or FABP12 or FABP9
   Evidence: PMID 12883891, 12856180, 11023036, 1554704, 18021224, 4553030, 793184, 8725559, 8781017, 12739169

1241. Palmitate Er Export (MAR01435)
   palmitate [endoplasmic reticulum] => palmitate [cytosol]

1242. MAR00224
   ATP [cytosol] + H2O [cytosol] + palmitate [cytosol] => ADP [cytosol] + H+ [cytosol] + palmitate [extracellular] + Pi [cytosol]
   Genes: ABCA1
   Evidence: PMID 16858612

1243. MAR00216
   palmitate [extracellular] => palmitate [cytosol]
   Genes: SLC27A6 or FABP3 or SLC27A1 or CD36 or SLC27A3 or FABP2 or FABP1 or FABP7 or FABP5 or SLC27A4 or FABP6 or FABP4 or FABP12 or FABP9
   Evidence: PMID 12883891, 12856180, 11023036, 1554704, 18021224, 4553030, 793184, 8725559, 8781017, 12739169 Closed in the default model.

1244. ATP-Binding Cassette (ABC) Tcdb:3.A.1.203.3 (MAR02425)
   ATP [cytosol] + H2O [cytosol] + palmitate [cytosol] => ADP [cytosol] + H+ [cytosol] + palmitate [peroxisome] + Pi [cytosol]
   Genes: ABCD1
   Evidence: PMID 18619829 Closed in the default model.

1245. MAR09678
   palmitate [peroxisome] => palmitate [cytosol] Closed in the default model.

1246. MAR08939, EC 6.2.1.-
   Na+ [extracellular] + palmitate [extracellular] => Na+ [cytosol] + palmitate [cytosol]
   Genes: SLC27A6 or SLC27A1 or SLC27A3 or SLC27A4 Closed in the default model.

1247. Transport of Hexadecanoate (MAR07157)
   ATP [cytosol] + CoA [cytosol] + palmitate [extracellular] => AMP [cytosol] + palmitoyl-CoA [cytosol] + PPi [cytosol]
   Genes: SLC27A4
   Evidence: PMID 10518211, 20086080, 12856180, 26635907 Closed in the default model.

1248. MAR03011
   ATP [cytosol] + H2O [cytosol] + palmitoyl-CoA [cytosol] => ADP [cytosol] + H+ [cytosol] + palmitoyl-CoA [peroxisome] + Pi [cytosol]
   Genes: IDH3G or PDZD4 or ABCD1 or SLC6A8 or PNCK or DUSP9 or SSR4 or SRPK3 or BCAP31 or PLXNB3 or L1CAM
   Evidence: PMID 18619829 Closed in the default model.

1249. Fatty Acid Intracellular Transport (MAR01633)
   palmitoyl-CoA [cytosol] => palmitoyl-CoA [peroxisome] Closed in the default model.

1250. Transport of Palmitoyl Coenzyme A (MAR07190)
   2 palmitoyl-CoA [cytosol] <=> 2 palmitoyl-CoA [endoplasmic reticulum]
   Genes: FABP1
   Evidence: PMID 9555061, 18511927, 9054409, 9082452, 19019918

1251. MAR00225
   palmitolate [extracellular] => palmitolate [cytosol]
   Genes: SLC27A6 or FABP3 or SLC27A1 or CD36 or SLC27A3 or FABP2 or FABP1 or FABP7 or FABP5 or SLC27A4 or FABP6 or FABP4 or FABP12 or FABP9
   Evidence: PMID 12856180, 12883891, 11023036, 1554704, 18021224, 4553030, 793184, 8725559, 8781017, 12739169 Closed in the default model.

1252. MAR00231
   ATP [cytosol] + H2O [cytosol] + palmitolate [cytosol] => ADP [cytosol] + H+ [cytosol] + palmitolate [extracellular] + Pi [cytosol]
   Genes: ABCA1
   Evidence: PMID 16858612

1253. MAR06255
   leukotriene B4 [cytosol] <=> leukotriene B4 [extracellular]
   Genes: SLC22A10
   Evidence: PMID 12883891, 12856180, 11023036, 1554704, 18021224, 4553030, 793184, 8725559, 8781017, 12739169

1254. MAR06152
   HCO3- [cytosol] + leukotriene B4 [extracellular] + S-glutathionyl-2-4-dinitrobenzene [cytosol] => HCO3- [extracellular] + leukotriene B4 [cytosol] + S-glutathionyl-2-4-dinitrobenzene [extracellular]
   Genes: SLCO1B1
   Evidence: PMID 14579113, 11076396 Closed in the default model.

1255. MAR01104
   leukotriene B4 [cytosol] <=> leukotriene B4 [peroxisome]

1256. MAR08915
   leukotriene B4 [cytosol] <=> leukotriene B4 [endoplasmic reticulum]

1257. MAR06153
   HCO3- [cytosol] + leukotriene B4 [extracellular] + S-glutathionyl-ethacrynic acid [cytosol] => HCO3- [extracellular] + leukotriene B4 [cytosol] + S-glutathionyl-ethacrynic acid [extracellular]
   Genes: SLCO1B1
   Evidence: PMID 14579113, 11076396 Closed in the default model.

1258. MAR06222
   GSH [cytosol] + HCO3- [cytosol] + leukotriene B4 [extracellular] => GSH [extracellular] + HCO3- [extracellular] + leukotriene B4 [cytosol]
   Genes: SLCO2A1
   Evidence: PMID 11076394, 11076396, 14579113 Closed in the default model.

1259. MAR05443
   ATP [cytosol] + glutathionyl-leukotriene C4 [cytosol] + H2O [cytosol] => ADP [cytosol] + glutathionyl-leukotriene C4 [extracellular] + H+ [cytosol] + Pi [cytosol]
   Genes: ABCC5 Closed in the default model.

1260. MAR06108
   bilirubin [extracellular] + glutathionyl-leukotriene C4 [cytosol] + HCO3- [cytosol] => bilirubin [cytosol] + glutathionyl-leukotriene C4 [extracellular] + HCO3- [extracellular]
   Genes: SLCO1A2 and SLCO1B3
   Evidence: PMID 14579113, 11076396 Closed in the default model.

1261. MAR06117
   glutathionyl-leukotriene C4 [cytosol] + HCO3- [cytosol] + reverse triiodthyronine [extracellular] => glutathionyl-leukotriene C4 [extracellular] + HCO3- [extracellular] + reverse triiodthyronine [cytosol]
   Genes: SLCO1A2 and SLCO1B3
   Evidence: PMID 14579113, 11076396 Closed in the default model.

1262. MAR06257
   reverse triiodthyronine [cytosol] => reverse triiodthyronine [extracellular]
   Genes: SLCO4A1 or SLCO1B1 or SLCO1C1
   Evidence: PMID 12883891, 12856180, 11023036, 1554704, 18021224, 4553030, 793184, 8725559, 8781017, 12739169 Closed in the default model.

1263. MAR06118
   HCO3- [cytosol] + reverse triiodthyronine [extracellular] + S-glutathionyl-2-4-dinitrobenzene [cytosol] => HCO3- [extracellular] + reverse triiodthyronine [cytosol] + S-glutathionyl-2-4-dinitrobenzene [extracellular]
   Genes: SLCO1A2 and SLCO1B3
   Evidence: PMID 14579113, 11076396 Closed in the default model.

1264. MAR06119
   HCO3- [cytosol] + reverse triiodthyronine [extracellular] + S-glutathionyl-ethacrynic acid [cytosol] => HCO3- [extracellular] + reverse triiodthyronine [cytosol] + S-glutathionyl-ethacrynic acid [extracellular]
   Genes: SLCO1A2 and SLCO1B3
   Evidence: PMID 14579113, 11076396 Closed in the default model.

1265. MAR06123
   arachidonate [extracellular] + glutathionyl-leukotriene C4 [cytosol] + HCO3- [cytosol] => arachidonate [cytosol] + glutathionyl-leukotriene C4 [extracellular] + HCO3- [extracellular]
   Genes: SLCO1B1
   Evidence: PMID 14579113, 11076396 Closed in the default model.

1266. MAR00411
   arachidonate [cytosol] + ATP [cytosol] + H2O [cytosol] => ADP [cytosol] + arachidonate [extracellular] + H+ [cytosol] + Pi [cytosol]
   Genes: ABCA1
   Evidence: PMID 16858612 Closed in the default model.

1267. MAR00408
   arachidonate [extracellular] => arachidonate [cytosol]
   Genes: SLC27A6 or FABP3 or SLC27A1 or CD36 or SLC27A3 or FABP2 or FABP1 or FABP7 or FABP5 or SLC27A4 or FABP6 or FABP4 or FABP12 or FABP9
   Evidence: PMID 12883891, 12856180, 11023036, 1554704, 18021224, 4553030, 793184, 8725559, 8781017, 12739169

1268. MAR00984
   arachidonate [cytosol] <=> arachidonate [nucleus]

1269. Intracellular Transport (MAR00078)
   arachidonate [cytosol] => arachidonate [endoplasmic reticulum] Closed in the default model.

1270. ATP-Binding Cassette (ABC) Tcdb:3.A.1.203.3 (MAR02424)
   arachidonate [cytosol] + ATP [cytosol] + H2O [cytosol] => ADP [cytosol] + arachidonate [peroxisome] + H+ [cytosol] + Pi [cytosol]
   Genes: ABCD1
   Evidence: PMID 18619829

1271. MAR06124
   arachidonate [extracellular] + HCO3- [cytosol] + S-glutathionyl-2-4-dinitrobenzene [cytosol] => arachidonate [cytosol] + HCO3- [extracellular] + S-glutathionyl-2-4-dinitrobenzene [extracellular]
   Genes: SLCO1B1
   Evidence: PMID 14579113, 11076396 Closed in the default model.

1272. MAR06125
   arachidonate [extracellular] + HCO3- [cytosol] + S-glutathionyl-ethacrynic acid [cytosol] => arachidonate [cytosol] + HCO3- [extracellular] + S-glutathionyl-ethacrynic acid [extracellular]
   Genes: SLCO1B1
   Evidence: PMID 14579113, 11076396 Closed in the default model.

1273. MAR06218
   arachidonate [extracellular] + GSH [cytosol] + HCO3- [cytosol] => arachidonate [cytosol] + GSH [extracellular] + HCO3- [extracellular]
   Genes: SLCO2A1
   Evidence: PMID 11076394, 11076396, 14579113 Closed in the default model.

1274. MAR08943, EC 6.2.1.-
   arachidonate [extracellular] + Na+ [extracellular] => arachidonate [cytosol] + Na+ [cytosol]
   Genes: SLC27A6 or SLC27A1 or SLC27A3 or SLC27A4 Closed in the default model.

1275. Arachidonate (N-C18:1) Transport by FATP (MAR09870)
   arachidonate [extracellular] + ATP [cytosol] + CoA [cytosol] => AMP [cytosol] + arachidonyl-CoA [cytosol] + PPi [cytosol]
   Genes: SLC27A1 or SLC27A4

1276. MAR03014
   arachidonyl-CoA [cytosol] + ATP [cytosol] + H2O [cytosol] => ADP [cytosol] + arachidonyl-CoA [peroxisome] + H+ [cytosol] + Pi [cytosol]
   Genes: IDH3G or PDZD4 or ABCD1 or SLC6A8 or PNCK or DUSP9 or SSR4 or SRPK3 or BCAP31 or PLXNB3 or L1CAM
   Evidence: PMID 18619829 Closed in the default model.

1277. Fatty Acid Intracellular Transport (MAR00077), EC 2.3.1.21
   arachidonyl-CoA [cytosol] => arachidonyl-CoA [peroxisome] Closed in the default model.

1278. MAR06136
   bilirubin-bisglucuronoside [extracellular] + glutathionyl-leukotriene C4 [cytosol] + HCO3- [cytosol] => bilirubin-bisglucuronoside [cytosol] + glutathionyl-leukotriene C4 [extracellular] + HCO3- [extracellular]
   Genes: SLCO1B1
   Evidence: PMID 14579113, 11076396 Closed in the default model.

1279. MAR06250
   bilirubin-bisglucuronoside [cytosol] <=> bilirubin-bisglucuronoside [extracellular]
   Genes: SLC22A10
   Evidence: PMID 12883891, 12856180, 11023036, 1554704, 18021224, 4553030, 793184, 8725559, 8781017, 12739169

1280. MAR06104
   bilirubin-bisglucuronoside [extracellular] + GSH [cytosol] + HCO3- [cytosol] => bilirubin-bisglucuronoside [cytosol] + GSH [extracellular] + HCO3- [extracellular]
   Genes: SLCO1B1
   Evidence: PMID 11076394, 11076396, 14579113 Closed in the default model.

1281. Glucuronidated Compound Transport (MAR00089)
   bilirubin-bisglucuronoside [cytosol] <=> bilirubin-bisglucuronoside [endoplasmic reticulum]

1282. MAR01895
   ATP [endoplasmic reticulum] + bilirubin-bisglucuronoside [endoplasmic reticulum] + H2O [endoplasmic reticulum] => ADP [endoplasmic reticulum] + bilirubin-bisglucuronoside [extracellular] + H+ [endoplasmic reticulum] + Pi [endoplasmic reticulum]
   Genes: ABCC2 or ABCC1 or ABCC3
   Evidence: PMID 16983557, 16847695 Closed in the default model.

1283. MAR06137
   bilirubin-bisglucuronoside [extracellular] + HCO3- [cytosol] + S-glutathionyl-2-4-dinitrobenzene [cytosol] => bilirubin-bisglucuronoside [cytosol] + HCO3- [extracellular] + S-glutathionyl-2-4-dinitrobenzene [extracellular]
   Genes: SLCO1B1
   Evidence: PMID 14579113, 11076396 Closed in the default model.

1284. MAR06138
   bilirubin-bisglucuronoside [extracellular] + HCO3- [cytosol] + S-glutathionyl-ethacrynic acid [cytosol] => bilirubin-bisglucuronoside [cytosol] + HCO3- [extracellular] + S-glutathionyl-ethacrynic acid [extracellular]
   Genes: SLCO1B1
   Evidence: PMID 14579113, 11076396 Closed in the default model.

1285. MAR08631
   bilirubin-bisglucuronoside [extracellular] + HCO3- [cytosol] => bilirubin-bisglucuronoside [cytosol] + HCO3- [extracellular]
   Genes: SLCO1B1 Closed in the default model.

1286. MAR06139
   glutathionyl-leukotriene C4 [cytosol] + HCO3- [cytosol] + LTD4 [extracellular] => glutathionyl-leukotriene C4 [extracellular] + HCO3- [extracellular] + LTD4 [cytosol]
   Genes: SLCO1B1
   Evidence: PMID 14579113, 11076396 Closed in the default model.

1287. MAR06251
   LTD4 [cytosol] <=> LTD4 [extracellular]
   Evidence: PMID 12883891, 12856180, 11023036, 1554704, 18021224, 4553030, 793184, 8725559, 8781017, 12739169

1288. MAR06140
   HCO3- [cytosol] + LTD4 [extracellular] + S-glutathionyl-2-4-dinitrobenzene [cytosol] => HCO3- [extracellular] + LTD4 [cytosol] + S-glutathionyl-2-4-dinitrobenzene [extracellular]
   Genes: SLCO1B1
   Evidence: PMID 14579113, 11076396 Closed in the default model.

1289. MAR08553
   LTD4 [cytosol] => LTD4 [endoplasmic reticulum] Closed in the default model.

1290. MAR06141
   HCO3- [cytosol] + LTD4 [extracellular] + S-glutathionyl-ethacrynic acid [cytosol] => HCO3- [extracellular] + LTD4 [cytosol] + S-glutathionyl-ethacrynic acid [extracellular]
   Genes: SLCO1B1
   Evidence: PMID 14579113, 11076396 Closed in the default model.

1291. MAR06219
   GSH [cytosol] + HCO3- [cytosol] + LTD4 [extracellular] => GSH [extracellular] + HCO3- [extracellular] + LTD4 [cytosol]
   Genes: SLCO2A1
   Evidence: PMID 11076394, 11076396, 14579113 Closed in the default model.

1292. MAR06145
   glutathionyl-leukotriene C4 [cytosol] + HCO3- [cytosol] + thromboxane B2 [extracellular] => glutathionyl-leukotriene C4 [extracellular] + HCO3- [extracellular] + thromboxane B2 [cytosol]
   Genes: SLCO1B1
   Evidence: PMID 14579113, 11076396 Closed in the default model.

1293. MAR06253
   thromboxane B2 [cytosol] => thromboxane B2 [extracellular]
   Genes: SLC22A10
   Evidence: PMID 12883891, 12856180, 11023036, 1554704, 18021224, 4553030, 793184, 8725559, 8781017, 12739169 Closed in the default model.

1294. MAR06105
   GSH [cytosol] + HCO3- [cytosol] + thromboxane B2 [extracellular] => GSH [extracellular] + HCO3- [extracellular] + thromboxane B2 [cytosol]
   Genes: SLCO1B1
   Evidence: PMID 11076394, 11076396, 14579113 Closed in the default model.

1295. Transport of Thromboxane B2 (MAR01316)
   thromboxane B2 [cytosol] <=> thromboxane B2 [endoplasmic reticulum]

1296. Transport of Thromboxane B2 (MAR10407)
   ATP [cytosol] + H2O [cytosol] + thromboxane B2 [cytosol] => ADP [cytosol] + H+ [cytosol] + Pi [cytosol] + thromboxane B2 [extracellular]
   Evidence: PMID 15070098

1297. MAR06146
   HCO3- [cytosol] + S-glutathionyl-2-4-dinitrobenzene [cytosol] + thromboxane B2 [extracellular] => HCO3- [extracellular] + S-glutathionyl-2-4-dinitrobenzene [extracellular] + thromboxane B2 [cytosol]
   Genes: SLCO1B1
   Evidence: PMID 14579113, 11076396 Closed in the default model.

1298. MAR06147
   HCO3- [cytosol] + S-glutathionyl-ethacrynic acid [cytosol] + thromboxane B2 [extracellular] => HCO3- [extracellular] + S-glutathionyl-ethacrynic acid [extracellular] + thromboxane B2 [cytosol]
   Genes: SLCO1B1
   Evidence: PMID 14579113, 11076396 Closed in the default model.

1299. MAR06148
   glutathionyl-leukotriene C4 [cytosol] + HCO3- [cytosol] + leukotriene A4 [extracellular] => glutathionyl-leukotriene C4 [extracellular] + HCO3- [extracellular] + leukotriene A4 [cytosol]
   Genes: SLCO1B1
   Evidence: PMID 14579113, 11076396 Closed in the default model.

1300. MAR06254
   leukotriene A4 [cytosol] <=> leukotriene A4 [extracellular]
   Genes: SLC22A10
   Evidence: PMID 12883891, 12856180, 11023036, 1554704, 18021224, 4553030, 793184, 8725559, 8781017, 12739169

1301. MAR06149
   HCO3- [cytosol] + leukotriene A4 [extracellular] + S-glutathionyl-2-4-dinitrobenzene [cytosol] => HCO3- [extracellular] + leukotriene A4 [cytosol] + S-glutathionyl-2-4-dinitrobenzene [extracellular]
   Genes: SLCO1B1
   Evidence: PMID 14579113, 11076396 Closed in the default model.

1302. MAR01094
   leukotriene A4 [cytosol] => leukotriene A4 [nucleus] Closed in the default model.

1303. MAR08914
   leukotriene A4 [cytosol] => leukotriene A4 [endoplasmic reticulum] Closed in the default model.

1304. MAR06150
   HCO3- [cytosol] + leukotriene A4 [extracellular] + S-glutathionyl-ethacrynic acid [cytosol] => HCO3- [extracellular] + leukotriene A4 [cytosol] + S-glutathionyl-ethacrynic acid [extracellular]
   Genes: SLCO1B1
   Evidence: PMID 14579113, 11076396 Closed in the default model.

1305. MAR06221
   GSH [cytosol] + HCO3- [cytosol] + leukotriene A4 [extracellular] => GSH [extracellular] + HCO3- [extracellular] + leukotriene A4 [cytosol]
   Genes: SLCO2A1
   Evidence: PMID 11076394, 11076396, 14579113 Closed in the default model.

1306. MAR06154
   glutathionyl-leukotriene C4 [cytosol] + HCO3- [cytosol] + leukotriene E4 [extracellular] => glutathionyl-leukotriene C4 [extracellular] + HCO3- [extracellular] + leukotriene E4 [cytosol]
   Genes: SLCO1B1
   Evidence: PMID 14579113, 11076396 Closed in the default model.

1307. MAR01086
   leukotriene E4 [cytosol] <=> leukotriene E4 [extracellular]
   Genes: SLC22A10
   Evidence: PMID 12883891, 12856180, 11023036, 1554704, 18021224, 4553030, 793184, 8725559, 8781017, 12739169

1308. MAR06106
   GSH [cytosol] + HCO3- [cytosol] + leukotriene E4 [extracellular] => GSH [extracellular] + HCO3- [extracellular] + leukotriene E4 [cytosol]
   Genes: SLCO1B1
   Evidence: PMID 11076394, 11076396, 14579113 Closed in the default model.

1309. MAR01286
   leukotriene E4 [cytosol] => leukotriene E4 [peroxisome]

1310. MAR01089
   leukotriene E4 [cytosol] <=> leukotriene E4 [nucleus]

1311. MAR06155
   HCO3- [cytosol] + leukotriene E4 [extracellular] + S-glutathionyl-2-4-dinitrobenzene [cytosol] => HCO3- [extracellular] + leukotriene E4 [cytosol] + S-glutathionyl-2-4-dinitrobenzene [extracellular]
   Genes: SLCO1B1
   Evidence: PMID 14579113, 11076396 Closed in the default model.

1312. MAR06156
   HCO3- [cytosol] + leukotriene E4 [extracellular] + S-glutathionyl-ethacrynic acid [cytosol] => HCO3- [extracellular] + leukotriene E4 [cytosol] + S-glutathionyl-ethacrynic acid [extracellular]
   Genes: SLCO1B1
   Evidence: PMID 14579113, 11076396 Closed in the default model.

1313. MAR06157
   glutathionyl-leukotriene C4 [cytosol] + HCO3- [cytosol] + leukotriene F4 [extracellular] => glutathionyl-leukotriene C4 [extracellular] + HCO3- [extracellular] + leukotriene F4 [cytosol]
   Genes: SLCO1B1
   Evidence: PMID 14579113, 11076396 Closed in the default model.

1314. MAR06256
   leukotriene F4 [cytosol] <=> leukotriene F4 [extracellular]
   Genes: SLC22A10
   Evidence: PMID 12883891, 12856180, 11023036, 1554704, 18021224, 4553030, 793184, 8725559, 8781017, 12739169

1315. MAR06158
   HCO3- [cytosol] + leukotriene F4 [extracellular] + S-glutathionyl-2-4-dinitrobenzene [cytosol] => HCO3- [extracellular] + leukotriene F4 [cytosol] + S-glutathionyl-2-4-dinitrobenzene [extracellular]
   Genes: SLCO1B1
   Evidence: PMID 14579113, 11076396 Closed in the default model.

1316. MAR06159
   HCO3- [cytosol] + leukotriene F4 [extracellular] + S-glutathionyl-ethacrynic acid [cytosol] => HCO3- [extracellular] + leukotriene F4 [cytosol] + S-glutathionyl-ethacrynic acid [extracellular]
   Genes: SLCO1B1
   Evidence: PMID 14579113, 11076396 Closed in the default model.

1317. MAR06223
   GSH [cytosol] + HCO3- [cytosol] + leukotriene F4 [extracellular] => GSH [extracellular] + HCO3- [extracellular] + leukotriene F4 [cytosol]
   Genes: SLCO2A1
   Evidence: PMID 11076394, 11076396, 14579113 Closed in the default model.

1318. MAR06160
   bilirubin-monoglucuronoside [extracellular] + glutathionyl-leukotriene C4 [cytosol] + HCO3- [cytosol] => bilirubin-monoglucuronoside [cytosol] + glutathionyl-leukotriene C4 [extracellular] + HCO3- [extracellular]
   Genes: SLCO1B1
   Evidence: PMID 14579113, 11076396 Closed in the default model.

1319. MAR06258
   bilirubin-monoglucuronoside [cytosol] => bilirubin-monoglucuronoside [extracellular]
   Genes: SLC22A10
   Evidence: PMID 12883891, 12856180, 11023036, 1554704, 18021224, 4553030, 793184, 8725559, 8781017, 12739169 Closed in the default model.

1320. MAR06107
   bilirubin-monoglucuronoside [extracellular] + GSH [cytosol] + HCO3- [cytosol] => bilirubin-monoglucuronoside [cytosol] + GSH [extracellular] + HCO3- [extracellular]
   Genes: SLCO1B1
   Evidence: PMID 11076394, 11076396, 14579113 Closed in the default model.

1321. MAR08633
   ATP [cytosol] + bilirubin-monoglucuronoside [cytosol] + H2O [cytosol] => ADP [cytosol] + bilirubin-monoglucuronoside [extracellular] + H+ [cytosol] + Pi [cytosol]
   Genes: ABCC1 Closed in the default model.

1322. MAR06161
   bilirubin-monoglucuronoside [extracellular] + HCO3- [cytosol] + S-glutathionyl-2-4-dinitrobenzene [cytosol] => bilirubin-monoglucuronoside [cytosol] + HCO3- [extracellular] + S-glutathionyl-2-4-dinitrobenzene [extracellular]
   Genes: SLCO1B1
   Evidence: PMID 14579113, 11076396 Closed in the default model.

1323. Glucuronidated Compound Transport (MAR00090)
   bilirubin-monoglucuronoside [cytosol] => bilirubin-monoglucuronoside [endoplasmic reticulum] Closed in the default model.

1324. MAR01897
   ATP [endoplasmic reticulum] + bilirubin-monoglucuronoside [endoplasmic reticulum] + H2O [endoplasmic reticulum] => ADP [endoplasmic reticulum] + bilirubin-monoglucuronoside [extracellular] + H+ [endoplasmic reticulum] + Pi [endoplasmic reticulum]
   Genes: ABCC2 or ABCC1
   Evidence: PMID 16983557, 16847695 Closed in the default model.

1325. MAR06162
   bilirubin-monoglucuronoside [extracellular] + HCO3- [cytosol] + S-glutathionyl-ethacrynic acid [cytosol] => bilirubin-monoglucuronoside [cytosol] + HCO3- [extracellular] + S-glutathionyl-ethacrynic acid [extracellular]
   Genes: SLCO1B1
   Evidence: PMID 14579113, 11076396 Closed in the default model.

1326. MAR08632
   bilirubin-monoglucuronoside [extracellular] + HCO3- [cytosol] => bilirubin-monoglucuronoside [cytosol] + HCO3- [extracellular]
   Genes: SLCO1B3 or SLCO1B1 Closed in the default model.

1327. MAR06163
   glutathionyl-leukotriene C4 [cytosol] + HCO3- [cytosol] + prostaglandin A1 [extracellular] => glutathionyl-leukotriene C4 [extracellular] + HCO3- [extracellular] + prostaglandin A1 [cytosol]
   Genes: SLCO1B1
   Evidence: PMID 14579113, 11076396 Closed in the default model.

1328. MAR06259
   prostaglandin A1 [cytosol] <=> prostaglandin A1 [extracellular]
   Genes: SLC22A10
   Evidence: PMID 12883891, 12856180, 11023036, 1554704, 18021224, 4553030, 793184, 8725559, 8781017, 12739169

1329. MAR06164
   HCO3- [cytosol] + prostaglandin A1 [extracellular] + S-glutathionyl-2-4-dinitrobenzene [cytosol] => HCO3- [extracellular] + prostaglandin A1 [cytosol] + S-glutathionyl-2-4-dinitrobenzene [extracellular]
   Genes: SLCO1B1
   Evidence: PMID 14579113, 11076396 Closed in the default model.

1330. MAR06165
   HCO3- [cytosol] + prostaglandin A1 [extracellular] + S-glutathionyl-ethacrynic acid [cytosol] => HCO3- [extracellular] + prostaglandin A1 [cytosol] + S-glutathionyl-ethacrynic acid [extracellular]
   Genes: SLCO1B1
   Evidence: PMID 14579113, 11076396 Closed in the default model.

1331. MAR06224
   GSH [cytosol] + HCO3- [cytosol] + prostaglandin A1 [extracellular] => GSH [extracellular] + HCO3- [extracellular] + prostaglandin A1 [cytosol]
   Genes: SLCO2A1
   Evidence: PMID 11076394, 11076396, 14579113 Closed in the default model.

1332. MAR06169
   glutathionyl-leukotriene C4 [cytosol] + HCO3- [cytosol] + prostaglandin B1 [extracellular] => glutathionyl-leukotriene C4 [extracellular] + HCO3- [extracellular] + prostaglandin B1 [cytosol]
   Genes: SLCO1B1
   Evidence: PMID 14579113, 11076396 Closed in the default model.

1333. MAR06261
   prostaglandin B1 [cytosol] => prostaglandin B1 [extracellular]
   Genes: SLC22A10
   Evidence: PMID 12883891, 12856180, 11023036, 1554704, 18021224, 4553030, 793184, 8725559, 8781017, 12739169 Closed in the default model.

1334. MAR06170
   HCO3- [cytosol] + prostaglandin B1 [extracellular] + S-glutathionyl-2-4-dinitrobenzene [cytosol] => HCO3- [extracellular] + prostaglandin B1 [cytosol] + S-glutathionyl-2-4-dinitrobenzene [extracellular]
   Genes: SLCO1B1
   Evidence: PMID 14579113, 11076396 Closed in the default model.

1335. MAR06171
   HCO3- [cytosol] + prostaglandin B1 [extracellular] + S-glutathionyl-ethacrynic acid [cytosol] => HCO3- [extracellular] + prostaglandin B1 [cytosol] + S-glutathionyl-ethacrynic acid [extracellular]
   Genes: SLCO1B1
   Evidence: PMID 14579113, 11076396 Closed in the default model.

1336. MAR06226
   GSH [cytosol] + HCO3- [cytosol] + prostaglandin B1 [extracellular] => GSH [extracellular] + HCO3- [extracellular] + prostaglandin B1 [cytosol]
   Genes: SLCO2A1
   Evidence: PMID 11076394, 11076396, 14579113 Closed in the default model.

1337. MAR06172
   glutathionyl-leukotriene C4 [cytosol] + HCO3- [cytosol] + prostaglandin B2 [extracellular] => glutathionyl-leukotriene C4 [extracellular] + HCO3- [extracellular] + prostaglandin B2 [cytosol]
   Genes: SLCO1B1
   Evidence: PMID 14579113, 11076396 Closed in the default model.

1338. MAR06262
   prostaglandin B2 [cytosol] <=> prostaglandin B2 [extracellular]
   Genes: SLC22A10
   Evidence: PMID 12883891, 12856180, 11023036, 1554704, 18021224, 4553030, 793184, 8725559, 8781017, 12739169

1339. MAR06173
   HCO3- [cytosol] + prostaglandin B2 [extracellular] + S-glutathionyl-2-4-dinitrobenzene [cytosol] => HCO3- [extracellular] + prostaglandin B2 [cytosol] + S-glutathionyl-2-4-dinitrobenzene [extracellular]
   Genes: SLCO1B1
   Evidence: PMID 14579113, 11076396 Closed in the default model.

1340. MAR06174
   HCO3- [cytosol] + prostaglandin B2 [extracellular] + S-glutathionyl-ethacrynic acid [cytosol] => HCO3- [extracellular] + prostaglandin B2 [cytosol] + S-glutathionyl-ethacrynic acid [extracellular]
   Genes: SLCO1B1
   Evidence: PMID 14579113, 11076396 Closed in the default model.

1341. MAR06227
   GSH [cytosol] + HCO3- [cytosol] + prostaglandin B2 [extracellular] => GSH [extracellular] + HCO3- [extracellular] + prostaglandin B2 [cytosol]
   Genes: SLCO2A1
   Evidence: PMID 11076394, 11076396, 14579113 Closed in the default model.

1342. MAR06175
   glutathionyl-leukotriene C4 [cytosol] + HCO3- [cytosol] + prostaglandin C1 [extracellular] => glutathionyl-leukotriene C4 [extracellular] + HCO3- [extracellular] + prostaglandin C1 [cytosol]
   Genes: SLCO1B1
   Evidence: PMID 14579113, 11076396 Closed in the default model.

1343. MAR06263
   prostaglandin C1 [cytosol] => prostaglandin C1 [extracellular]
   Genes: SLC22A10
   Evidence: PMID 12883891, 12856180, 11023036, 1554704, 18021224, 4553030, 793184, 8725559, 8781017, 12739169 Closed in the default model.

1344. MAR06176
   HCO3- [cytosol] + prostaglandin C1 [extracellular] + S-glutathionyl-2-4-dinitrobenzene [cytosol] => HCO3- [extracellular] + prostaglandin C1 [cytosol] + S-glutathionyl-2-4-dinitrobenzene [extracellular]
   Genes: SLCO1B1
   Evidence: PMID 14579113, 11076396 Closed in the default model.

1345. MAR06177
   HCO3- [cytosol] + prostaglandin C1 [extracellular] + S-glutathionyl-ethacrynic acid [cytosol] => HCO3- [extracellular] + prostaglandin C1 [cytosol] + S-glutathionyl-ethacrynic acid [extracellular]
   Genes: SLCO1B1
   Evidence: PMID 14579113, 11076396 Closed in the default model.

1346. MAR06228
   GSH [cytosol] + HCO3- [cytosol] + prostaglandin C1 [extracellular] => GSH [extracellular] + HCO3- [extracellular] + prostaglandin C1 [cytosol]
   Genes: SLCO2A1
   Evidence: PMID 11076394, 11076396, 14579113 Closed in the default model.

1347. MAR06178
   glutathionyl-leukotriene C4 [cytosol] + HCO3- [cytosol] + prostaglandin C2 [extracellular] => glutathionyl-leukotriene C4 [extracellular] + HCO3- [extracellular] + prostaglandin C2 [cytosol]
   Genes: SLCO1B1
   Evidence: PMID 14579113, 11076396 Closed in the default model.

1348. MAR06264
   prostaglandin C2 [cytosol] => prostaglandin C2 [extracellular]
   Genes: SLC22A10
   Evidence: PMID 12883891, 12856180, 11023036, 1554704, 18021224, 4553030, 793184, 8725559, 8781017, 12739169 Closed in the default model.

1349. MAR06179
   HCO3- [cytosol] + prostaglandin C2 [extracellular] + S-glutathionyl-2-4-dinitrobenzene [cytosol] => HCO3- [extracellular] + prostaglandin C2 [cytosol] + S-glutathionyl-2-4-dinitrobenzene [extracellular]
   Genes: SLCO1B1
   Evidence: PMID 14579113, 11076396 Closed in the default model.

1350. MAR06180
   HCO3- [cytosol] + prostaglandin C2 [extracellular] + S-glutathionyl-ethacrynic acid [cytosol] => HCO3- [extracellular] + prostaglandin C2 [cytosol] + S-glutathionyl-ethacrynic acid [extracellular]
   Genes: SLCO1B1
   Evidence: PMID 14579113, 11076396 Closed in the default model.

1351. MAR06229
   GSH [cytosol] + HCO3- [cytosol] + prostaglandin C2 [extracellular] => GSH [extracellular] + HCO3- [extracellular] + prostaglandin C2 [cytosol]
   Genes: SLCO2A1
   Evidence: PMID 11076394, 11076396, 14579113 Closed in the default model.

1352. MAR06181
   glutathionyl-leukotriene C4 [cytosol] + HCO3- [cytosol] + prostaglandin D1 [extracellular] => glutathionyl-leukotriene C4 [extracellular] + HCO3- [extracellular] + prostaglandin D1 [cytosol]
   Genes: SLCO1B1
   Evidence: PMID 14579113, 11076396 Closed in the default model.

1353. MAR06265
   prostaglandin D1 [cytosol] => prostaglandin D1 [extracellular]
   Genes: SLC22A10
   Evidence: PMID 12883891, 12856180, 11023036, 1554704, 18021224, 4553030, 793184, 8725559, 8781017, 12739169 Closed in the default model.

1354. MAR06182
   HCO3- [cytosol] + prostaglandin D1 [extracellular] + S-glutathionyl-2-4-dinitrobenzene [cytosol] => HCO3- [extracellular] + prostaglandin D1 [cytosol] + S-glutathionyl-2-4-dinitrobenzene [extracellular]
   Genes: SLCO1B1
   Evidence: PMID 14579113, 11076396 Closed in the default model.

1355. MAR06183
   HCO3- [cytosol] + prostaglandin D1 [extracellular] + S-glutathionyl-ethacrynic acid [cytosol] => HCO3- [extracellular] + prostaglandin D1 [cytosol] + S-glutathionyl-ethacrynic acid [extracellular]
   Genes: SLCO1B1
   Evidence: PMID 14579113, 11076396 Closed in the default model.

1356. MAR06230
   GSH [cytosol] + HCO3- [cytosol] + prostaglandin D1 [extracellular] => GSH [extracellular] + HCO3- [extracellular] + prostaglandin D1 [cytosol]
   Genes: SLCO2A1
   Evidence: PMID 11076394, 11076396, 14579113 Closed in the default model.

1357. MAR06184
   glutathionyl-leukotriene C4 [cytosol] + HCO3- [cytosol] + prostaglandin D2 [extracellular] => glutathionyl-leukotriene C4 [extracellular] + HCO3- [extracellular] + prostaglandin D2 [cytosol]
   Genes: SLCO1B1
   Evidence: PMID 14579113, 11076396 Closed in the default model.

1358. MAR01331
   prostaglandin D2 [cytosol] <=> prostaglandin D2 [endoplasmic reticulum]

1359. MAR06187
   glutathionyl-leukotriene C4 [cytosol] + HCO3- [cytosol] + prostaglandin D3 [extracellular] => glutathionyl-leukotriene C4 [extracellular] + HCO3- [extracellular] + prostaglandin D3 [cytosol]
   Genes: SLCO1B1
   Evidence: PMID 14579113, 11076396 Closed in the default model.

1360. MAR06267
   prostaglandin D3 [cytosol] => prostaglandin D3 [extracellular]
   Genes: SLC22A10
   Evidence: PMID 12883891, 12856180, 11023036, 1554704, 18021224, 4553030, 793184, 8725559, 8781017, 12739169 Closed in the default model.

1361. MAR06188
   HCO3- [cytosol] + prostaglandin D3 [extracellular] + S-glutathionyl-2-4-dinitrobenzene [cytosol] => HCO3- [extracellular] + prostaglandin D3 [cytosol] + S-glutathionyl-2-4-dinitrobenzene [extracellular]
   Genes: SLCO1B1
   Evidence: PMID 14579113, 11076396 Closed in the default model.

1362. MAR06189
   HCO3- [cytosol] + prostaglandin D3 [extracellular] + S-glutathionyl-ethacrynic acid [cytosol] => HCO3- [extracellular] + prostaglandin D3 [cytosol] + S-glutathionyl-ethacrynic acid [extracellular]
   Genes: SLCO1B1
   Evidence: PMID 14579113, 11076396 Closed in the default model.

1363. MAR06232
   GSH [cytosol] + HCO3- [cytosol] + prostaglandin D3 [extracellular] => GSH [extracellular] + HCO3- [extracellular] + prostaglandin D3 [cytosol]
   Genes: SLCO2A1
   Evidence: PMID 11076394, 11076396, 14579113 Closed in the default model.

1364. MAR06190
   glutathionyl-leukotriene C4 [cytosol] + HCO3- [cytosol] + prostaglandin E1 [extracellular] => glutathionyl-leukotriene C4 [extracellular] + HCO3- [extracellular] + prostaglandin E1 [cytosol]
   Genes: SLCO1B1
   Evidence: PMID 14579113, 11076396 Closed in the default model.

1365. MAR08934
   ATP [cytosol] + H2O [cytosol] + prostaglandin E1 [cytosol] => ADP [cytosol] + H+ [cytosol] + Pi [cytosol] + prostaglandin E1 [extracellular]
   Genes: ABCC4 Closed in the default model.

1366. MAR06191
   HCO3- [cytosol] + prostaglandin E1 [extracellular] + S-glutathionyl-2-4-dinitrobenzene [cytosol] => HCO3- [extracellular] + prostaglandin E1 [cytosol] + S-glutathionyl-2-4-dinitrobenzene [extracellular]
   Genes: SLCO1B1
   Evidence: PMID 14579113, 11076396 Closed in the default model.

1367. MAR06192
   HCO3- [cytosol] + prostaglandin E1 [extracellular] + S-glutathionyl-ethacrynic acid [cytosol] => HCO3- [extracellular] + prostaglandin E1 [cytosol] + S-glutathionyl-ethacrynic acid [extracellular]
   Genes: SLCO1B1
   Evidence: PMID 14579113, 11076396 Closed in the default model.

1368. MAR06233
   GSH [cytosol] + HCO3- [cytosol] + prostaglandin E1 [extracellular] => GSH [extracellular] + HCO3- [extracellular] + prostaglandin E1 [cytosol]
   Genes: SLCO2A1
   Evidence: PMID 11076394, 11076396, 14579113 Closed in the default model.

1369. MAR06268
   prostaglandin E1 [extracellular] => prostaglandin E1 [cytosol]
   Genes: SLCO2A1 or SLCO3A1
   Evidence: PMID 12883891, 12856180, 11023036, 1554704, 18021224, 4553030, 793184, 8725559, 8781017, 12739169

1370. MAR08933
   HCO3- [cytosol] + prostaglandin E1 [extracellular] => HCO3- [extracellular] + prostaglandin E1 [cytosol]
   Genes: SLCO2A1 Closed in the default model.

1371. MAR06196
   glutathionyl-leukotriene C4 [cytosol] + HCO3- [cytosol] + prostaglandin F1alpha [extracellular] => glutathionyl-leukotriene C4 [extracellular] + HCO3- [extracellular] + prostaglandin F1alpha [cytosol]
   Genes: SLCO1B1
   Evidence: PMID 14579113, 11076396 Closed in the default model.

1372. MAR06270
   prostaglandin F1alpha [cytosol] <=> prostaglandin F1alpha [extracellular]
   Genes: SLC22A10
   Evidence: PMID 12883891, 12856180, 11023036, 1554704, 18021224, 4553030, 793184, 8725559, 8781017, 12739169

1373. MAR06197
   HCO3- [cytosol] + prostaglandin F1alpha [extracellular] + S-glutathionyl-2-4-dinitrobenzene [cytosol] => HCO3- [extracellular] + prostaglandin F1alpha [cytosol] + S-glutathionyl-2-4-dinitrobenzene [extracellular]
   Genes: SLCO1B1
   Evidence: PMID 14579113, 11076396 Closed in the default model.

1374. MAR06198
   HCO3- [cytosol] + prostaglandin F1alpha [extracellular] + S-glutathionyl-ethacrynic acid [cytosol] => HCO3- [extracellular] + prostaglandin F1alpha [cytosol] + S-glutathionyl-ethacrynic acid [extracellular]
   Genes: SLCO1B1
   Evidence: PMID 14579113, 11076396 Closed in the default model.

1375. MAR06235
   GSH [cytosol] + HCO3- [cytosol] + prostaglandin F1alpha [extracellular] => GSH [extracellular] + HCO3- [extracellular] + prostaglandin F1alpha [cytosol]
   Genes: SLCO2A1
   Evidence: PMID 11076394, 11076396, 14579113 Closed in the default model.

1376. MAR06199
   glutathionyl-leukotriene C4 [cytosol] + HCO3- [cytosol] + prostaglandin F2alpha [extracellular] => glutathionyl-leukotriene C4 [extracellular] + HCO3- [extracellular] + prostaglandin F2alpha [cytosol]
   Genes: SLCO1B1
   Evidence: PMID 14579113, 11076396 Closed in the default model.

1377. MAR06202
   glutathionyl-leukotriene C4 [cytosol] + HCO3- [cytosol] + prostaglandin F2beta [extracellular] => glutathionyl-leukotriene C4 [extracellular] + HCO3- [extracellular] + prostaglandin F2beta [cytosol]
   Genes: SLCO1B1
   Evidence: PMID 14579113, 11076396 Closed in the default model.

1378. MAR06271
   prostaglandin F2beta [cytosol] => prostaglandin F2beta [extracellular]
   Genes: SLC22A10
   Evidence: PMID 12883891, 12856180, 11023036, 1554704, 18021224, 4553030, 793184, 8725559, 8781017, 12739169 Closed in the default model.

1379. MAR06203
   HCO3- [cytosol] + prostaglandin F2beta [extracellular] + S-glutathionyl-2-4-dinitrobenzene [cytosol] => HCO3- [extracellular] + prostaglandin F2beta [cytosol] + S-glutathionyl-2-4-dinitrobenzene [extracellular]
   Genes: SLCO1B1
   Evidence: PMID 14579113, 11076396 Closed in the default model.

1380. MAR06204
   HCO3- [cytosol] + prostaglandin F2beta [extracellular] + S-glutathionyl-ethacrynic acid [cytosol] => HCO3- [extracellular] + prostaglandin F2beta [cytosol] + S-glutathionyl-ethacrynic acid [extracellular]
   Genes: SLCO1B1
   Evidence: PMID 14579113, 11076396 Closed in the default model.

1381. MAR06237
   GSH [cytosol] + HCO3- [cytosol] + prostaglandin F2beta [extracellular] => GSH [extracellular] + HCO3- [extracellular] + prostaglandin F2beta [cytosol]
   Genes: SLCO2A1
   Evidence: PMID 11076394, 11076396, 14579113 Closed in the default model.

1382. MAR06205
   glutathionyl-leukotriene C4 [cytosol] + HCO3- [cytosol] + prostaglandin G2 [extracellular] => glutathionyl-leukotriene C4 [extracellular] + HCO3- [extracellular] + prostaglandin G2 [cytosol]
   Genes: SLCO1B1
   Evidence: PMID 14579113, 11076396 Closed in the default model.